Pathway: Biosynthesis of secondary metabolites - Sphingomonas daechungensis (part 1 of 2)
KEGG pathway sdh01110
Organism: Sphingomonas daechungensis (Prokaryotes > Bacteria > Alphaproteobacteria > Sphingomonas)
Derived from the reference map by orthology, which does not show that the pathway is active here.
Only part of this genome's gene assignments is listed here.
Class: Pathway map

[Lycopene biosynthesis, geranylgeranyl-PP => lycopene (module M00097, complete in this genome)]
Step 1: Geranylgeranyl diphosphate <=> Prephytoene diphosphate. 2 Geranylgeranyl diphosphate <=> Diphosphate + Prephytoene diphosphate (R02065, EC 2.5.1.32). Catalysed by 15-cis-phytoene synthase: H9L15_14565.
Step 2: Prephytoene diphosphate <=> 15-cis-Phytoene. Prephytoene diphosphate <=> Diphosphate + 15-cis-Phytoene (R04218, EC 2.5.1.32). Catalysed by 15-cis-phytoene synthase: H9L15_14565.
Step 3: 15-cis-Phytoene <=> 15,9'-dicis-Phytofluene. Reaction R09653.
Step 4: 15,9'-dicis-Phytofluene <=> 9,15,9'-tricis-zeta-Carotene. Reaction R09654.
Step 5: 9,15,9'-tricis-zeta-Carotene <=> 9,9'-dicis-zeta-Carotene. Reaction R09655.
Step 6: 9,9'-dicis-zeta-Carotene <=> 7,9,9'-tricis-Neurosporene. Reaction R09656.
Step 7: 7,9,9'-tricis-Neurosporene <=> 7,9,7',9'-tetracis-Lycopene. Reaction R09658.
Step 8: 7,9,7',9'-tetracis-Lycopene <=> Lycopene. Reaction R07512.
Step 9: From the product of step 2: 15-cis-Phytoene <=> all-trans-Phytofluene. 15-cis-Phytoene + Acceptor <=> all-trans-Phytofluene + Reduced acceptor (R09692, EC 1.3.99.28, 1.3.99.29, 1.3.99.31). Catalysed by phytoene desaturase: H9L15_14560.
Step 10: all-trans-Phytofluene <=> all-trans-zeta-Carotene. all-trans-Phytofluene + Acceptor <=> all-trans-zeta-Carotene + Reduced acceptor (R04787, EC 1.3.99.28, 1.3.99.29, 1.3.99.31). Catalysed by phytoene desaturase: H9L15_14560.
Step 11: all-trans-zeta-Carotene <=> all-trans-Neurosporene. all-trans-zeta-Carotene + Reduced acceptor + Oxygen <=> all-trans-Neurosporene + 2 H2O + Acceptor (R04798, EC 1.3.99.26, 1.3.99.28, 1.3.99.31). Catalysed by phytoene desaturase: H9L15_14560.
Step 12: all-trans-Neurosporene <=> Lycopene. all-trans-Neurosporene + Reduced acceptor + Oxygen <=> Lycopene + Acceptor + 2 H2O (R04800, EC 1.3.99.26, 1.3.99.31). Catalysed by phytoene desaturase: H9L15_14560.

[Cysteine biosynthesis, serine => cysteine (module M00021, complete in this genome)]
Step 1: L-Serine <=> O-Acetyl-L-serine. L-Serine + Acetyl-CoA <=> O-Acetyl-L-serine + CoA (R00586, EC 2.3.1.30). Catalysed by serine O-acetyltransferase: H9L15_13610.
Step 2: O-Acetyl-L-serine + Hydrogen sulfide <=> L-Cysteine. O-Acetyl-L-serine + Hydrogen sulfide <=> L-Cysteine + Acetate (R00897, EC 2.5.1.47). Catalysed by cysteine synthase: cysK (H9L15_01890).

[Valine/isoleucine biosynthesis, pyruvate => valine / 2-oxobutanoate => isoleucine (module M00019, partly present)]
Step 1: Pyruvate <=> (S)-2-Acetolactate. (S)-2-Acetolactate + CO2 <=> 2 Pyruvate (R00226, EC 2.2.1.6). Catalysed by acetolactate synthase I/II/III large subunit: H9L15_01025, H9L15_13885; acetolactate synthase II small subunit: H9L15_01030.
Step 2: (S)-2-Acetolactate <=> 3-Hydroxy-3-methyl-2-oxobutanoic acid (R05071, EC 1.1.1.86). Catalysed by ketol-acid reductoisomerase: ilvC (H9L15_01020), ilvC (H9L15_09960).
Step 3: 3-Hydroxy-3-methyl-2-oxobutanoic acid <=> (R)-2,3-Dihydroxy-3-methylbutanoate. (R)-2,3-Dihydroxy-3-methylbutanoate + NADP+ <=> 3-Hydroxy-3-methyl-2-oxobutanoic acid + NADPH + H+ (R04440, EC 1.1.1.86). Catalysed by ketol-acid reductoisomerase: ilvC.
- Alternative to steps 2-3: (S)-2-Acetolactate => (R)-2,3-Dihydroxy-3-methylbutanoate. (R)-2,3-Dihydroxy-3-methylbutanoate + NADP+ <=> (S)-2-Acetolactate + NADPH + H+ (R04439, EC 1.1.1.86). Catalysed by ketol-acid reductoisomerase: ilvC.
Step 4: (R)-2,3-Dihydroxy-3-methylbutanoate <=> 3-Methyl-2-oxobutanoic acid. Reaction R04441.
Step 5: 3-Methyl-2-oxobutanoic acid <=> L-Valine. L-Valine + 2-Oxoglutarate <=> 3-Methyl-2-oxobutanoic acid + L-Glutamate (R01214, EC 2.6.1.42). Catalysed by branched-chain amino acid aminotransferase: H9L15_12175.
Step 6: New starting compound: 2-Oxobutanoate <=> (S)-2-Aceto-2-hydroxybutanoate. Pyruvate + 2-Oxobutanoate <=> (S)-2-Aceto-2-hydroxybutanoate + CO2 (R08648, EC 2.2.1.6). Catalysed by acetolactate synthase I/II/III large subunit: H9L15_01025, H9L15_13885; acetolactate synthase II small subunit: H9L15_01030.
Step 7: (S)-2-Aceto-2-hydroxybutanoate <=> (R)-3-Hydroxy-3-methyl-2-oxopentanoate (R05069, EC 1.1.1.86). Catalysed by ketol-acid reductoisomerase: ilvC.
Step 8: (R)-3-Hydroxy-3-methyl-2-oxopentanoate <=> (R)-2,3-Dihydroxy-3-methylpentanoate. (R)-2,3-Dihydroxy-3-methylpentanoate + NADP+ <=> (R)-3-Hydroxy-3-methyl-2-oxopentanoate + NADPH + H+ (R05068, EC 1.1.1.86). Catalysed by ketol-acid reductoisomerase: ilvC.
Step 9: (R)-2,3-Dihydroxy-3-methylpentanoate <=> (S)-3-Methyl-2-oxopentanoic acid. Reaction R05070.
Step 10: (S)-3-Methyl-2-oxopentanoic acid <=> L-Isoleucine. L-Isoleucine + 2-Oxoglutarate <=> (S)-3-Methyl-2-oxopentanoic acid + L-Glutamate (R02199, EC 2.6.1.42). Catalysed by branched-chain amino acid aminotransferase: H9L15_12175.

[C5 isoprenoid biosynthesis, non-mevalonate pathway (module M00096, partly present)]
Step 1: D-Glyceraldehyde 3-phosphate + Pyruvate <=> 1-Deoxy-D-xylulose 5-phosphate. Reaction R05636.
Step 2: 1-Deoxy-D-xylulose 5-phosphate <=> 2-C-Methyl-D-erythritol 4-phosphate. 2-C-Methyl-D-erythritol 4-phosphate + NADP+ <=> 1-Deoxy-D-xylulose 5-phosphate + NADPH + H+ (R05688, EC 1.1.1.267). Catalysed by 1-deoxy-D-xylulose-5-phosphate reductoisomerase: H9L15_10350.
Step 3: 2-C-Methyl-D-erythritol 4-phosphate <=> 4-(Cytidine 5'-diphospho)-2-C-methyl-D-erythritol. 2-C-Methyl-D-erythritol 4-phosphate + CTP <=> 4-(Cytidine 5'-diphospho)-2-C-methyl-D-erythritol + Diphosphate (R05633, EC 2.7.7.60). Catalysed by 2-C-methyl-D-erythritol 4-phosphate cytidylyltransferase: H9L15_10550; 2-C-methyl-D-erythritol 4-phosphate cytidylyltransferase / 2-C-methyl-D-erythritol 2,4-cyclodiphosphate synthase: ispF (H9L15_10555).
Step 4: 4-(Cytidine 5'-diphospho)-2-C-methyl-D-erythritol <=> 2-Phospho-4-(cytidine 5'-diphospho)-2-C-methyl-D-erythritol. Reaction R05634.
Step 5: 2-Phospho-4-(cytidine 5'-diphospho)-2-C-methyl-D-erythritol <=> 2-C-Methyl-D-erythritol 2,4-cyclodiphosphate. 2-Phospho-4-(cytidine 5'-diphospho)-2-C-methyl-D-erythritol <=> 2-C-Methyl-D-erythritol 2,4-cyclodiphosphate + CMP (R05637, EC 4.6.1.12). Catalysed by 2-C-methyl-D-erythritol 4-phosphate cytidylyltransferase / 2-C-methyl-D-erythritol 2,4-cyclodiphosphate synthase: ispF.
Step 6: 2-C-Methyl-D-erythritol 2,4-cyclodiphosphate <=> 1-Hydroxy-2-methyl-2-butenyl 4-diphosphate. 2-C-Methyl-D-erythritol 2,4-cyclodiphosphate + 2 Reduced ferredoxin <=> 1-Hydroxy-2-methyl-2-butenyl 4-diphosphate + H2O + 2 Oxidized ferredoxin (R08689, EC 1.17.7.1). Catalysed by (E)-4-hydroxy-3-methylbut-2-enyl-diphosphate synthase: ispG (H9L15_05740). Alternatively: 1-Hydroxy-2-methyl-2-butenyl 4-diphosphate + H2O + Oxidized flavodoxin <=> 2-C-Methyl-D-erythritol 2,4-cyclodiphosphate + Reduced flavodoxin (R10859, EC 1.17.7.3). Catalysed by (E)-4-hydroxy-3-methylbut-2-enyl-diphosphate synthase: ispG.
Step 7: 1-Hydroxy-2-methyl-2-butenyl 4-diphosphate <=> Isopentenyl diphosphate. 1-Hydroxy-2-methyl-2-butenyl 4-diphosphate + 2 Reduced ferredoxin + 2 H+ <=> Isopentenyl diphosphate + 2 Oxidized ferredoxin + H2O (R05884, EC 1.17.7.4). Catalysed by 4-hydroxy-3-methylbut-2-en-1-yl diphosphate reductase: ispH (H9L15_14540), ispH (H9L15_15680).
Step 8: Isopentenyl diphosphate <=> Dimethylallyl diphosphate. Reaction R01123.

[Glyoxylate cycle (module M00012, partly present)]
Step 1: Acetyl-CoA + Oxaloacetate <=> Citrate. Reaction R00351.
Step 2: Citrate <=> cis-Aconitate. Citrate <=> cis-Aconitate + H2O (R01325, EC 4.2.1.3). Catalysed by aconitate hydratase A / 2-methylisocitrate dehydratase: acnA (H9L15_04830).
Step 3: cis-Aconitate <=> Isocitrate. Isocitrate <=> cis-Aconitate + H2O (R01900, EC 4.2.1.3). Catalysed by aconitate hydratase A / 2-methylisocitrate dehydratase: acnA.
Step 4: Isocitrate <=> Glyoxylate. Isocitrate <=> Succinate + Glyoxylate (R00479, EC 4.1.3.1). Catalysed by isocitrate/methylisocitrate lyase: aceA (H9L15_06105).
Step 5: Acetyl-CoA + Glyoxylate <=> (S)-Malate. (S)-Malate + CoA <=> Acetyl-CoA + H2O + Glyoxylate (R00472, EC 2.3.3.9). Catalysed by malate synthase: aceB (H9L15_06095).
Step 6: (S)-Malate <=> Oxaloacetate. (S)-Malate + NAD+ <=> Oxaloacetate + NADH + H+ (R00342, EC 1.1.1.37). Catalysed by malate dehydrogenase: mdh (H9L15_02720).

[Threonine biosynthesis, aspartate => homoserine => threonine (module M00018, partly present)]
Step 1: L-Aspartate <=> 4-Phospho-L-aspartate. Reaction R00480.
Step 2: 4-Phospho-L-aspartate <=> L-Aspartate 4-semialdehyde. L-Aspartate 4-semialdehyde + Orthophosphate + NADP+ <=> 4-Phospho-L-aspartate + NADPH + H+ (R02291, EC 1.2.1.11). Catalysed by aspartate-semialdehyde dehydrogenase: H9L15_11200.
Step 3: L-Aspartate 4-semialdehyde <=> L-Homoserine. L-Homoserine + NAD+ <=> L-Aspartate 4-semialdehyde + NADH + H+ (R01773, EC 1.1.1.3). Catalysed by homoserine dehydrogenase: H9L15_01000. Alternatively: L-Homoserine + NADP+ <=> L-Aspartate 4-semialdehyde + NADPH + H+ (R01775, EC 1.1.1.3). Catalysed by homoserine dehydrogenase: H9L15_01000.
Step 4: L-Homoserine <=> O-Phospho-L-homoserine. ATP + L-Homoserine <=> ADP + O-Phospho-L-homoserine (R01771, EC 2.7.1.39). Catalysed by homoserine kinase: H9L15_01005.
Step 5: O-Phospho-L-homoserine <=> L-Threonine. O-Phospho-L-homoserine + H2O <=> L-Threonine + Orthophosphate (R01466, EC 4.2.3.1). Catalysed by threonine synthase: thrC (H9L15_01010).

[Siroheme biosynthesis, glutamyl-tRNA => siroheme (module M00846, partly present)]
Step 1: L-Glutamyl-tRNA(Glu) <=> (S)-4-Amino-5-oxopentanoate. Reaction R04109.
Step 2: (S)-4-Amino-5-oxopentanoate <=> 5-Aminolevulinate. Reaction R02272.
Step 3: 5-Aminolevulinate <=> Porphobilinogen. 2 5-Aminolevulinate <=> Porphobilinogen + 2 H2O (R00036, EC 4.2.1.24). Catalysed by porphobilinogen synthase: hemB (H9L15_02105).
Step 4: Porphobilinogen <=> Hydroxymethylbilane. Reaction R00084.
Step 5: Hydroxymethylbilane <=> Uroporphyrinogen III. Hydroxymethylbilane <=> Uroporphyrinogen III + H2O (R03165, EC 4.2.1.75). Catalysed by uroporphyrinogen-III synthase: H9L15_06610.
Step 6: Uroporphyrinogen III <=> Precorrin 2. 2 S-Adenosyl-L-methionine + Uroporphyrinogen III <=> 2 S-Adenosyl-L-homocysteine + Precorrin 2 (R03194, EC 2.1.1.107). Catalysed by uroporphyrin-III C-methyltransferase / precorrin-2 dehydrogenase / sirohydrochlorin ferrochelatase: cobA (H9L15_01075).
Step 7: Precorrin 2 <=> Sirohydrochlorin. Precorrin 2 + NAD+ <=> Sirohydrochlorin + NADH + H+ (R03947, EC 1.3.1.76). Catalysed by uroporphyrin-III C-methyltransferase / precorrin-2 dehydrogenase / sirohydrochlorin ferrochelatase: cobA.
Step 8: Sirohydrochlorin <=> Siroheme. Siroheme + 2 H+ <=> Fe2+ + Sirohydrochlorin (R02864, EC 4.99.1.4). Catalysed by uroporphyrin-III C-methyltransferase / precorrin-2 dehydrogenase / sirohydrochlorin ferrochelatase: cobA.

[Leucine biosynthesis, 2-oxoisovalerate => 2-oxoisocaproate (module M00432, partly present)]
Step 1: 3-Methyl-2-oxobutanoic acid + Acetyl-CoA <=> alpha-Isopropylmalate. alpha-Isopropylmalate + CoA <=> Acetyl-CoA + 3-Methyl-2-oxobutanoic acid + H2O (R01213, EC 2.3.3.13). Catalysed by 2-isopropylmalate synthase: H9L15_01035.
Step 2: alpha-Isopropylmalate <=> (2R,3S)-3-Isopropylmalate. alpha-Isopropylmalate <=> 2-Isopropylmaleate + H2O (R03968, EC 4.2.1.33). Catalysed by 3-isopropylmalate/(R)-2-methylmalate dehydratase large subunit: leuC (H9L15_01045). Then: (2R,3S)-3-Isopropylmalate <=> 2-Isopropylmaleate + H2O (R04001, EC 4.2.1.33). Catalysed by 3-isopropylmalate/(R)-2-methylmalate dehydratase large subunit: leuC.
Step 3: (2R,3S)-3-Isopropylmalate => 4-Methyl-2-oxopentanoate. (2R,3S)-3-Isopropylmalate + NAD+ <=> (2S)-2-Isopropyl-3-oxosuccinate + NADH + H+ (R04426, EC 1.1.1.85). Catalysed by 3-isopropylmalate dehydrogenase: leuB (H9L15_01040). Then: 4-Methyl-2-oxopentanoate + CO2 <=> (2S)-2-Isopropyl-3-oxosuccinate (R01652). Non-enzymatic.

[Heme biosynthesis, animals and fungi, glycine => heme (module M00868, partly present)]
Step 1: Glycine <=> 5-Aminolevulinate. Succinyl-CoA + Glycine <=> 5-Aminolevulinate + CoA + CO2 (R00830, EC 2.3.1.37). Catalysed by 5-aminolevulinate synthase: hemA (H9L15_08950).
Step 2: 5-Aminolevulinate <=> Porphobilinogen. Reaction R00036 (hemB), as in step 3 of module M00846.
Step 3: Porphobilinogen <=> Hydroxymethylbilane. Reaction R00084.
Step 4: Hydroxymethylbilane <=> Uroporphyrinogen III. Reaction R03165 (H9L15_06610), as in step 5 of module M00846.
Step 5: Uroporphyrinogen III <=> Coproporphyrinogen III. Uroporphyrinogen III <=> Coproporphyrinogen III + 4 CO2 (R03197, EC 4.1.1.37). Catalysed by uroporphyrinogen decarboxylase: H9L15_06260.
Step 6: Coproporphyrinogen III <=> Protoporphyrinogen IX. Reaction R03220.
Step 7: Protoporphyrinogen IX <=> Protoporphyrin. Reaction R03222.
Step 8: Protoporphyrin <=> Heme. Reaction R00310.

[Pantothenate biosynthesis, valine/L-aspartate => pantothenate (module M00119, partly present)]
Step 1: L-Valine <=> 3-Methyl-2-oxobutanoic acid. Reaction R01214 (H9L15_12175), as in step 5 of module M00019.
Step 2: 3-Methyl-2-oxobutanoic acid <=> 2-Dehydropantoate. Reaction R01226.
Step 3: 2-Dehydropantoate <=> (R)-Pantoate. (R)-Pantoate + NADP+ <=> 2-Dehydropantoate + NADPH + H+ (R02472, EC 1.1.1.169). Catalysed by 2-dehydropantoate 2-reductase: H9L15_03175, H9L15_03180.
Step 4: New starting compound: L-Aspartate <=> beta-Alanine. Reaction R00489.
Step 5: (R)-Pantoate + beta-Alanine <=> Pantothenate. ATP + (R)-Pantoate + beta-Alanine <=> AMP + Diphosphate + Pantothenate (R02473, EC 6.3.2.1). Catalysed by pantoate--beta-alanine ligase: H9L15_08365.

[dTDP-L-Rha biosynthesis, Glc-1P => dTDP-L-Rha (module M00793, partly present)]
Step 1: D-Glucose 1-phosphate <=> dTDP-glucose. dTTP + D-Glucose 1-phosphate <=> Diphosphate + dTDP-glucose (R02328, EC 2.7.7.24). Catalysed by glucose-1-phosphate thymidylyltransferase: rfbA (H9L15_11935).
Step 2: dTDP-glucose <=> dTDP-4-oxo-6-deoxy-D-glucose. Reaction R06513.
Step 3: dTDP-4-oxo-6-deoxy-D-glucose <=> dTDP-4-dehydro-beta-L-rhamnose (R06514, EC 5.1.3.13). Catalysed by dTDP-4-dehydrorhamnose 3,5-epimerase: rfbC (H9L15_11950).
Step 4: dTDP-4-dehydro-beta-L-rhamnose <=> dTDP-L-rhamnose. dTDP-L-rhamnose + NADP+ <=> dTDP-4-dehydro-beta-L-rhamnose + NADPH + H+ (R02777, EC 1.1.1.133). Catalysed by dTDP-4-dehydrorhamnose reductase: rfbD (H9L15_11940).

[Ornithine-ammonia cycle (module M00978, partly present)]
Step 1: Ammonia <=> L-Glutamine. ATP + L-Glutamate + Ammonia <=> ADP + Orthophosphate + L-Glutamine (R00253, EC 6.3.1.2). Catalysed by glutamine synthetase: glnA (H9L15_12420).
Step 2: L-Glutamine <=> Carbamoyl phosphate. Reaction R00575.
Step 3: Carbamoyl phosphate <=> L-Citrulline. Carbamoyl phosphate + L-Ornithine <=> Orthophosphate + L-Citrulline (R01398, EC 2.1.3.3). Catalysed by ornithine carbamoyltransferase: argF (H9L15_03310).
Step 4: L-Citrulline <=> N-(L-Arginino)succinate. Reaction R01954.
Step 5: N-(L-Arginino)succinate <=> L-Arginine. N-(L-Arginino)succinate <=> Fumarate + L-Arginine (R01086, EC 4.3.2.1). Catalysed by argininosuccinate lyase: argH (H9L15_03320).
Step 6: L-Arginine <=> CO2 + Ammonia. Reaction R13308.

[Phenylalanine biosynthesis, chorismate => phenylpyruvate => phenylalanine (module M00024, partly present)]
Step 1: Chorismate <=> Prephenate. Reaction R01715.
Step 2: Prephenate <=> Phenylpyruvate. Prephenate <=> Phenylpyruvate + H2O + CO2 (R01373, EC 4.2.1.51). Catalysed by prephenate dehydratase: H9L15_00955.
Step 3: Phenylpyruvate <=> L-Phenylalanine. L-Phenylalanine + 2-Oxoglutarate <=> Phenylpyruvate + L-Glutamate (R00694, EC 2.6.1.57, 2.6.1.9). Catalysed by histidinol-phosphate aminotransferase: H9L15_01185; aromatic-amino-acid transaminase: H9L15_12840.

[Zeaxanthin biosynthesis, lycopene => beta-carotene => zeaxanthin (module M01045, partly present)]
Step 1: Lycopene <=> gamma-Carotene. Reaction R05341.
Step 2: gamma-Carotene <=> beta-Carotene. Reaction R03824.
Step 3: beta-Carotene <=> beta-Cryptoxanthin. beta-Carotene + 2 Reduced ferredoxin + H+ + Oxygen <=> beta-Cryptoxanthin + 2 Oxidized ferredoxin + H2O (R07558, EC 1.14.15.24). Catalysed by beta-carotene 3-hydroxylase: H9L15_14575.
Step 4: beta-Cryptoxanthin <=> Zeaxanthin. beta-Cryptoxanthin + 2 Reduced ferredoxin + H+ + Oxygen <=> Zeaxanthin + 2 Oxidized ferredoxin + H2O (R07559, EC 1.14.15.24). Catalysed by beta-carotene 3-hydroxylase: H9L15_14575.

[Further reactions]
- Delta7-Avenasterol <=> 5-Dehydroavenasterol. Delta7-Avenasterol + 2 Ferrocytochrome b5 + Oxygen + 2 H+ <=> 5-Dehydroavenasterol + 2 Ferricytochrome b5 + 2 H2O (R07486, EC 1.14.19.20). Catalysed by Delta7-sterol 5-desaturase: H9L15_14570.
- Episterol <=> 5-Dehydroepisterol. Episterol + 2 Ferrocytochrome b5 + Oxygen + 2 H+ <=> 5-Dehydroepisterol + 2 Ferricytochrome b5 + 2 H2O (R07491, EC 1.14.19.20). Catalysed by Delta7-sterol 5-desaturase: H9L15_14570.
- Acetyl-CoA <=> Acetoacetyl-CoA. 2 Acetyl-CoA <=> CoA + Acetoacetyl-CoA (R00238, EC 2.3.1.9). Catalysed by acetyl-CoA C-acetyltransferase: H9L15_12515, H9L15_13140.
- 1-(5-Phospho-D-ribosyl)-ATP <=> Phosphoribosyl-AMP. 1-(5-Phospho-D-ribosyl)-ATP + H2O <=> Phosphoribosyl-AMP + Diphosphate (R04035, EC 3.6.1.31). Catalysed by phosphoribosyl-AMP cyclohydrolase / phosphoribosyl-ATP pyrophosphohydrolase: H9L15_01155.
- Phosphoribosyl-AMP <=> 5-(5-Phospho-D-ribosylaminoformimino)-1-(5-phosphoribosyl)-imidazole-4-carboxamide. Phosphoribosyl-AMP + H2O <=> 5-(5-Phospho-D-ribosylaminoformimino)-1-(5-phosphoribosyl)-imidazole-4-carboxamide (R04037, EC 3.5.4.19). Catalysed by phosphoribosyl-AMP cyclohydrolase / phosphoribosyl-ATP pyrophosphohydrolase: H9L15_01155.
- 5-(5-Phospho-D-ribosylaminoformimino)-1-(5-phosphoribosyl)-imidazole-4-carboxamide <=> N-(5'-Phospho-D-1'-ribulosylformimino)-5-amino-1-(5''-phospho-D-ribosyl)-4-imidazolecarboxamide (R04640, EC 5.3.1.16). Catalysed by phosphoribosylformimino-5-aminoimidazole carboxamide ribotide isomerase: H9L15_01165.
- N-(5'-Phospho-D-1'-ribulosylformimino)-5-amino-1-(5''-phospho-D-ribosyl)-4-imidazolecarboxamide <=> D-erythro-1-(Imidazol-4-yl)glycerol 3-phosphate. N-(5'-Phospho-D-1'-ribulosylformimino)-5-amino-1-(5''-phospho-D-ribosyl)-4-imidazolecarboxamide + L-Glutamine <=> D-erythro-1-(Imidazol-4-yl)glycerol 3-phosphate + 1-(5'-Phosphoribosyl)-5-amino-4-imidazolecarboxamide + L-Glutamate (R04558, EC 4.3.2.10). Catalysed by imidazole glycerol-phosphate synthase subunit HisH: hisH (H9L15_01170).
- 3-(Imidazol-4-yl)-2-oxopropyl phosphate <=> L-Histidinol phosphate. L-Histidinol phosphate + 2-Oxoglutarate <=> 3-(Imidazol-4-yl)-2-oxopropyl phosphate + L-Glutamate (R03243, EC 2.6.1.9). Catalysed by histidinol-phosphate aminotransferase: H9L15_01185.
- L-Glutamate <=> L-Glutamyl-tRNA(Glu). tRNA(Glu) + L-Glutamate + ATP <=> L-Glutamyl-tRNA(Glu) + Diphosphate + AMP (R05578, EC 6.1.1.17). Catalysed by glutamyl-tRNA synthetase: H9L15_06060.
- 2-Phosphoglycolate <=> Glycolate. 2-Phosphoglycolate + H2O <=> Glycolate + Orthophosphate (R01334, EC 3.1.3.18). Catalysed by phosphoglycolate phosphatase: H9L15_15525.
- Glycine <=> L-Serine. 5,10-Methylenetetrahydrofolate + Glycine + H2O <=> Tetrahydrofolate + L-Serine (R00945, EC 2.1.2.1). Catalysed by glycine hydroxymethyltransferase: H9L15_08915.
- Glycine <=> Ammonia. Glycine + Tetrahydrofolate + NAD+ <=> 5,10-Methylenetetrahydrofolate + Ammonia + CO2 + NADH + H+ (R01221, EC 1.4.1.27). Catalysed by dihydrolipoyl dehydrogenase: lpdA (H9L15_02600); glycine cleavage system T protein (aminomethyltransferase): gcvT (H9L15_15670).
- GTP <=> 2,5-Diamino-6-(5-phospho-D-ribosylamino)pyrimidin-4(3H)-one. GTP + 4 H2O <=> Formate + 2,5-Diamino-6-(5-phospho-D-ribosylamino)pyrimidin-4(3H)-one + 2 Orthophosphate (R00425, EC 3.5.4.25). Catalysed by GTP cyclohydrolase II: ribA (H9L15_06560); 3,4-dihydroxy 2-butanone 4-phosphate synthase / GTP cyclohydrolase II: ribB (H9L15_06030).
- D-Ribulose 5-phosphate <=> L-3,4-Dihydroxybutan-2-one 4-phosphate. D-Ribulose 5-phosphate <=> L-3,4-Dihydroxybutan-2-one 4-phosphate + Formate (R07281, EC 4.1.99.12). Catalysed by 3,4-dihydroxy 2-butanone 4-phosphate synthase / GTP cyclohydrolase II: ribB.
- 5-Amino-6-(1-D-ribitylamino)uracil + L-3,4-Dihydroxybutan-2-one 4-phosphate <=> 6,7-Dimethyl-8-(D-ribityl)lumazine. 5-Amino-6-(1-D-ribitylamino)uracil + L-3,4-Dihydroxybutan-2-one 4-phosphate <=> 6,7-Dimethyl-8-(D-ribityl)lumazine + 2 H2O + Orthophosphate (R04457, EC 2.5.1.78). Catalysed by 6,7-dimethyl-8-ribityllumazine synthase: H9L15_06025.
- 6,7-Dimethyl-8-(D-ribityl)lumazine <=> Riboflavin. 2 6,7-Dimethyl-8-(D-ribityl)lumazine <=> Riboflavin + 5-Amino-6-(1-D-ribitylamino)uracil (R00066, EC 2.5.1.9). Catalysed by riboflavin synthase: H9L15_06035.
- Demethylmenaquinol <=> Menaquinol. Demethylmenaquinol + S-Adenosyl-L-methionine <=> Menaquinol + S-Adenosyl-L-homocysteine (R09736, EC 2.1.1.163). Catalysed by demethylmenaquinone methyltransferase / 2-methoxy-6-polyprenyl-1,4-benzoquinol methylase: H9L15_09005.
- 2-Methoxy-6-all-trans-polyprenyl-1,4-benzoquinol <=> 5-Methoxy-2-methyl-3-(all-trans-polyprenyl)benzene-1,4-diol. S-Adenosyl-L-methionine + 2-Methoxy-6-all-trans-polyprenyl-1,4-benzoquinol <=> S-Adenosyl-L-homocysteine + 5-Methoxy-2-methyl-3-(all-trans-polyprenyl)benzene-1,4-diol (R09737, EC 2.1.1.201). Catalysed by demethylmenaquinone methyltransferase / 2-methoxy-6-polyprenyl-1,4-benzoquinol methylase: H9L15_09005.
- 5-Methoxy-2-methyl-3-(all-trans-polyprenyl)benzene-1,4-diol <=> 3-Demethylubiquinol. 5-Methoxy-2-methyl-3-(all-trans-polyprenyl)benzene-1,4-diol + Reduced acceptor + Oxygen <=> 3-Demethylubiquinol + Acceptor + H2O (R12067, EC 1.14.99.60). Catalysed by 3-demethoxyubiquinol 3-hydroxylase: H9L15_03900.
- D-Mannose 1-phosphate <=> GDP-mannose. GTP + D-Mannose 1-phosphate <=> Diphosphate + GDP-mannose (R00885, EC 2.7.7.13). Catalysed by mannose-1-phosphate guanylyltransferase: H9L15_14255, H9L15_14260.
- Indoleglycerol phosphate <=> Indole. Indoleglycerol phosphate <=> Indole + D-Glyceraldehyde 3-phosphate (R02340, EC 4.2.1.20). Catalysed by tryptophan synthase alpha chain: trpA (H9L15_01115).
- Phosphoenolpyruvate + D-Erythrose 4-phosphate <=> 2-Dehydro-3-deoxy-D-arabino-heptonate 7-phosphate. Phosphoenolpyruvate + D-Erythrose 4-phosphate + H2O <=> 2-Dehydro-3-deoxy-D-arabino-heptonate 7-phosphate + Orthophosphate (R01826, EC 2.5.1.54). Catalysed by 3-deoxy-7-phosphoheptulonate synthase: H9L15_00965.
- Shikimate <=> Shikimate 3-phosphate. ATP + Shikimate <=> ADP + Shikimate 3-phosphate (R02412, EC 2.7.1.71). Catalysed by shikimate kinase: H9L15_01205.
- 5-O-(1-Carboxyvinyl)-3-phosphoshikimate <=> Chorismate. 5-O-(1-Carboxyvinyl)-3-phosphoshikimate <=> Chorismate + Orthophosphate (R01714, EC 4.2.3.5). Catalysed by chorismate synthase: aroC (H9L15_00950).
- L-Tryptophan <=> Tryptamine. L-Tryptophan <=> Tryptamine + CO2 (R00685, EC 4.1.1.105, 4.1.1.28). Catalysed by aromatic-L-amino-acid/L-tryptophan decarboxylase: H9L15_02100.
- L-Tryptophan <=> 7-Chloro-L-tryptophan. L-Tryptophan + FADH2 + Cl- + Oxygen + H+ <=> 7-Chloro-L-tryptophan + FAD + 2 H2O (R09570, EC 1.14.19.9). Catalysed by tryptophan 7-halogenase: H9L15_02145, H9L15_07555, H9L15_12345.
- Chorismate <=> Anthranilate. Chorismate + Ammonia <=> Anthranilate + Pyruvate + H2O (R00985, EC 4.1.3.27). Catalysed by anthranilate synthase component I: H9L15_01105; anthranilate synthase component II: H9L15_01110.
- Chorismate <=> Anthranilate. Chorismate + L-Glutamine <=> Anthranilate + Pyruvate + L-Glutamate (R00986, EC 4.1.3.27). Catalysed by anthranilate synthase component I: H9L15_01105; anthranilate synthase component II: H9L15_01110.
- N-(5-Phospho-D-ribosyl)anthranilate <=> 1-(2-Carboxyphenylamino)-1-deoxy-D-ribulose 5-phosphate (R03509, EC 5.3.1.24). Catalysed by phosphoribosylanthranilate isomerase: H9L15_01125.
- Indoleglycerol phosphate <=> L-Tryptophan. L-Serine + Indoleglycerol phosphate <=> L-Tryptophan + D-Glyceraldehyde 3-phosphate + H2O (R02722, EC 4.2.1.20). Catalysed by tryptophan synthase alpha chain: trpA.
